AGORA2 Staphylococcus aureus subsp aureus DSM 20231: Galactose metabolism
Organism: Staphylococcus aureus subsp aureus DSM 20231
9 reactions and 6 genes.

1. 6-phospho-beta-galactosidase (6PGALSZ), EC 3.2.1.85
   H2O + Lactose 6-phosphate <-> 6-Phospho-D-galactose + D-glucose  (cytosol)

2. 6-phospho-beta-galactosidase (6PGALSZ2i), EC 3.2.1.85
   H2O + Lactose 6-phosphate <-> 6-Phospho-D-galactose + beta D-glucose  (cytosol)
   Genes: AA076_RS11150

3. galactose-6-phosphate isomerase (GAL6PI), EC 5.3.1.26
   6-Phospho-D-galactose <-> D-Tagatose 6-phosphate  (cytosol)

4. Galactitol-1-phosphate dehydrogenase (GLTPD), EC 1.1.1.251
   Galactitol 1-phosphate + NAD+ <-> H+ + NADH + D-Tagatose 6-phosphate  (cytosol)
   Genes: AA076_RS01020

5. Galactokinase (GALK), EC 2.7.1.6
   ATP + D-Galactose -> ADP + D-galactopyranose 1-phosphate + H+  (cytosol)

6. UDPglucose-Hexose-1-Phosphate Uridylyltransferase (UGLT), EC 2.7.7.12
   D-galactopyranose 1-phosphate + UDPglucose <-> D-Glucose 1-phosphate + UDP-D-galactose(2-)  (cytosol)

7. UTP-Glucose-1-Phosphate Uridylyltransferase (GALU), EC 2.7.7.9
   D-Glucose 1-phosphate + H+ + UTP <-> Diphosphate + UDPglucose  (cytosol)
   Genes: AA076_RS12820

8. UDPglucose 4-Epimerase (UDPG4E), EC 5.1.3.2
   UDPglucose <-> UDP-D-galactose(2-)  (cytosol)
   Genes: AA076_RS00595 or AA076_RS00405

9. Tagatose-bisphosphate aldolase (TGBPA), EC 4.1.2.40
   D-Tagatose 1,6-biphosphate <-> Dihydroxyacetone phosphate + Glyceraldehyde 3-phosphate  (cytosol)
   Genes: AA076_RS11165